bisabolene biosynthesis (engineered) in an organism or community that the file does not name
Subsystem of Oscillatoria-nigro-viridis (paromita98/RECONSTRUCTION-OF-GENOME-SCALE-METABOLIC-MODEL), a genome-scale metabolic model of an organism or community that the file does not name. It holds 4 reactions and 2 genes.

1. Isopentenyl-diphosphate delta3-delta2-isomerase (rxn00830_c0), EC 5.3.3.2
   Isopentenyldiphosphate <=> DMAPP  (cytosol)
   Genes: NC_019729_1_4617876_4616920

2. Dimethylallyl-diphosphate:isopentenyl-diphosphate (rxn01213_c0), EC 2.5.1.1
   Isopentenyldiphosphate + DMAPP <=> PPi + H+ + Geranyldiphosphate  (cytosol)
   Genes: NC_019729_1_6341967_6342854

3. Geranyl-diphosphate:isopentenyl-diphosphate geranyltrans-transferase (rxn01466_c0), EC 2.5.1.10
   Isopentenyldiphosphate + Geranyldiphosphate => PPi + H+ + Farnesyldiphosphate  (cytosol)

4. Isopentenyl phosphate isomerase (rxn13773_c0), EC 5.3.3.2
   Isopentenyl phosphate <=> DMAP  (cytosol)
   Genes: NC_019729_1_4617876_4616920

Genes: NC_019729_1_4617876_4616920, NC_019729_1_6341967_6342854